# Inositol phosphate metabolism - Streptococcus pneumoniae SPN994038 (serotype 3)
KEGG pathway spnm00562
Organism: Streptococcus pneumoniae SPN994038 (serotype 3) (Prokaryotes > Bacteria > Bacilli > Streptococcus)
The steps and any description are KEGG's general ones. This genome's genes are matched to them by orthology.
Class: Metabolism > Carbohydrate metabolism

Reactions:
* 1D-myo-Inositol 3-phosphate => myo-Inositol. 1D-myo-Inositol 3-phosphate + H2O <=> myo-Inositol + Orthophosphate (R01187, EC 3.1.3.25). Catalysed by myo-inositol-1(or 4)-monophosphatase: SPN994038_12220.
* Inositol 1-phosphate => myo-Inositol. Inositol 1-phosphate + H2O <=> myo-Inositol + Orthophosphate (R01185, EC 3.1.3.25). Catalysed by myo-inositol-1(or 4)-monophosphatase: SPN994038_12220.
* Glycerone phosphate => D-Glyceraldehyde 3-phosphate. D-Glyceraldehyde 3-phosphate <=> Glycerone phosphate (R01015, EC 5.3.1.1). Catalysed by triosephosphate isomerase (TIM): tpi (SPN994038_13710).
* myo-Inositol 4-phosphate => myo-Inositol. myo-Inositol 4-phosphate + H2O <=> myo-Inositol + Orthophosphate (R01186, EC 3.1.3.25). Catalysed by myo-inositol-1(or 4)-monophosphatase: SPN994038_12220.
